metabat1.59-curated (gzampieri/syntrophy): Butanoate metabolism
Organism: an organism or community that the file does not name
3 reactions and 4 genes.
The model file names no subsystems; reactions are grouped by the subsystem or pathway that their identifiers have in BiGG, VMH, KEGG or MetaCyc, so a group may be only a fragment of its pathway.

1. (R)-Malate:NAD+ oxidoreductase (decarboxylating), EC 1.1.1.83
   NAD + D-Malate => CO2 + Pyruvate + NADH  (cytosol)
   Genes: metabat1_59__contig889_793 or metabat1_59__contig889_99

2. Butanoate:CoA ligase (AMP-forming), EC 6.2.1.3
   ATP + CoA + Butyrate => H+ + AMP + PPi + Butyryl-CoA  (cytosol)
   Genes: metabat1_59__contig889_1503

3. 3-Butyn-1-al:NAD+ oxidoreductase, EC 1.2.1.3, 1.1.1.70
   H2O + NAD + 3-Butyn-1-al <=> 2 H+ + NADH + 3-Butynoate  (cytosol)
   Genes: metabat1_59__contig889_1186